A KEGG organism pathway
Organism: Chryseobacterium sp. 6424 (Prokaryotes > Bacteria > Bacteroidota > Chryseobacterium)
The steps and any description are KEGG's general ones. This genome's genes are matched to them by orthology.

[Reaction sequence 1]
1. Dimethylallyl diphosphate + Isopentenyl diphosphate => Geranyl diphosphate. Dimethylallyl diphosphate + Isopentenyl diphosphate <=> Diphosphate + Geranyl diphosphate (R01658, EC 2.5.1.1). Catalysed by geranylgeranyl diphosphate synthase, type II: CO230_07825.
2. Geranyl diphosphate + Isopentenyl diphosphate => trans,trans-Farnesyl diphosphate. Geranyl diphosphate + Isopentenyl diphosphate <=> Diphosphate + trans,trans-Farnesyl diphosphate (R02003, EC 2.5.1.10). Catalysed by geranylgeranyl diphosphate synthase, type II: CO230_07825.
3. trans,trans-Farnesyl diphosphate + Isopentenyl diphosphate => Geranylgeranyl diphosphate. trans,trans-Farnesyl diphosphate + Isopentenyl diphosphate <=> Diphosphate + Geranylgeranyl diphosphate (R02061, EC 2.5.1.29). Catalysed by geranylgeranyl diphosphate synthase, type II: CO230_07825.

[Reaction sequence 2 (genes listed for only part of it)]
1. Acetyl-CoA <=> Acetoacetyl-CoA. 2 Acetyl-CoA <=> CoA + Acetoacetyl-CoA (R00238, EC 2.3.1.9). Catalysed by acetyl-CoA C-acetyltransferase: CO230_06905.
2. Acetoacetyl-CoA + Acetyl-CoA => (S)-3-Hydroxy-3-methylglutaryl-CoA. Reaction R01978. No gene is listed for this step.
3. (S)-3-Hydroxy-3-methylglutaryl-CoA => (R)-Mevalonate. Reaction R02082. No gene is listed for this step.
4. (R)-Mevalonate => (R)-5-Phosphomevalonate. ATP + (R)-Mevalonate <=> ADP + (R)-5-Phosphomevalonate (R02245, EC 2.7.1.36). Catalysed by mevalonate kinase: CO230_06895.
5. (R)-5-Phosphomevalonate => (R)-5-Diphosphomevalonate. Reaction R03245. No gene is listed for this step.
6. (R)-5-Diphosphomevalonate => Isopentenyl diphosphate. ATP + (R)-5-Diphosphomevalonate <=> ADP + Orthophosphate + Isopentenyl diphosphate + CO2 (R01121, EC 4.1.1.33). Catalysed by diphosphomevalonate decarboxylase: CO230_02545.
7. Isopentenyl diphosphate <=> Dimethylallyl diphosphate (R01123, EC 5.3.3.2). Catalysed by isopentenyl-diphosphate Delta-isomerase: CO230_03420.

[Further reactions]
* (S)-3-Hydroxy-3-methylglutaryl-CoA <=> (R)-Mevalonate. (R)-Mevalonate + CoA + 2 NAD+ <=> (S)-3-Hydroxy-3-methylglutaryl-CoA + 2 NADH + 2 H+ (R02081, EC 1.1.1.88). Catalysed by hydroxymethylglutaryl-CoA reductase: CO230_10535.
* trans,trans-Farnesyl diphosphate => di-trans,poly-cis-Undecaprenyl diphosphate. trans,trans-Farnesyl diphosphate + 8 Isopentenyl diphosphate <=> di-trans,poly-cis-Undecaprenyl diphosphate + 8 Diphosphate (R06447, EC 2.5.1.31). Catalysed by undecaprenyl diphosphate synthase: CO230_00910.
* trans,trans-Farnesyl diphosphate => all-trans-Octaprenyl diphosphate. trans,trans-Farnesyl diphosphate + 5 Isopentenyl diphosphate <=> all-trans-Octaprenyl diphosphate + 5 Diphosphate (R09248, EC 2.5.1.90). Catalysed by octaprenyl-diphosphate synthase: CO230_06420.

The pathway described above: Terpenoid backbone biosynthesis - Chryseobacterium sp. 6424
KEGG pathway chrz00900
Class: Metabolism > Metabolism of terpenoids and polyketides

[Modules complete in this genome]
* C10-C20 isoprenoid biosynthesis, bacteria (M00364)
